Pathway: Cyanoamino acid metabolism - Klebsiella pneumoniae Kp52.145
KEGG pathway kpnk00460
Organism: Klebsiella pneumoniae Kp52.145 (Prokaryotes > Bacteria > Enterobacteria > Klebsiella)
Projected from a reference pathway through KEGG orthologs, so not all of it need apply to this organism.
Class: Metabolism > Metabolism of other amino acids

Reactions:
L-Aspartate => L-Asparagine. ATP + L-Aspartate + Ammonia <=> AMP + Diphosphate + L-Asparagine (R00483, EC 6.3.1.1). Catalysed by aspartate--ammonia ligase: asnA (BN49_5058).
L-Asparagine => L-Aspartate. L-Asparagine + H2O <=> L-Aspartate + Ammonia (R00485, EC 3.5.1.1). Catalysed by L-asparaginase: ansB (BN49_2300), ansA (BN49_2335); L-asparaginase / beta-aspartyl-peptidase: iaaA (BN49_1912).
3-Cyano-L-alanine => gamma-Glutamyl-beta-cyanoalanine. 3-Cyano-L-alanine + L-Glutamate <=> gamma-Glutamyl-beta-cyanoalanine + H2O (R03970, EC 2.3.2.2). Catalysed by gamma-glutamyltranspeptidase / glutathione hydrolase: ggt (BN49_0309).
3-Aminopropiononitrile => gamma-Glutamyl-beta-aminopropiononitrile. 3-Aminopropiononitrile + L-Glutamate <=> gamma-Glutamyl-beta-aminopropiononitrile + H2O (R03971, EC 2.3.2.2). Catalysed by gamma-glutamyltranspeptidase / glutathione hydrolase: ggt.
Dhurrin => (S)-4-Hydroxymandelonitrile. Dhurrin + H2O <=> (S)-4-Hydroxymandelonitrile + beta-D-Glucose (R10035, EC 3.2.1.21). Catalysed by beta-glucosidase: unnamed protein product (BN49_3786).
Glycine <=> L-Serine. 5,10-Methylenetetrahydrofolate + Glycine + H2O <=> Tetrahydrofolate + L-Serine (R00945, EC 2.1.2.1). Catalysed by glycine hydroxymethyltransferase: glyA (BN49_4085).
Prunasin => Mandelonitrile. Prunasin + H2O <=> Mandelonitrile + D-Glucose (R02558, EC 3.2.1.21). Catalysed by beta-glucosidase: unnamed protein product.
Amygdalin => Prunasin. Prunasin + D-Glucose <=> Amygdalin + H2O (R02985, EC 3.2.1.21). Catalysed by beta-glucosidase: unnamed protein product.
Lotaustralin => (2R)-2-Hydroxy-2-methylbutanenitrile. Lotaustralin + H2O <=> (2R)-2-Hydroxy-2-methylbutanenitrile + beta-D-Glucose (R10039, EC 3.2.1.21). Catalysed by beta-glucosidase: unnamed protein product.
Linamarin => Acetone cyanohydrin. Linamarin + H2O <=> Acetone cyanohydrin + beta-D-Glucose (R10040, EC 3.2.1.21). Catalysed by beta-glucosidase: unnamed protein product.
